Glycine and Serine Metabolism in Plasmodium falciparum 3D7
Subsystem of iPfal18 (maureencarey/paradigm), a genome-scale metabolic model of Plasmodium falciparum 3D7. It holds 3 reactions and 6 genes.
The model file names no subsystems; reactions are grouped by the subsystem or pathway that their identifiers have in BiGG, VMH, KEGG or MetaCyc, so a group may be only a fragment of its pathway.

- L-Serine + 5,6,7,8-Tetrahydrofolate <=> Glycine + H2O + 5,10-Methylenetetrahydrofolate in the cytosol. Glycine hydroxymethyltransferase, reversible (EC 2.1.2.1), encoded by PF3D7_1235600.
- L-Serine + 5,6,7,8-Tetrahydrofolate <=> Glycine + H2O + 5,10-Methylenetetrahydrofolate in the mitochondria. Glycine hydroxymethyltransferase, reversible (EC 2.1.2.1), encoded by PF3D7_1235600.
- Glycine + NAD+ + 5,6,7,8-Tetrahydrofolate <=> CO2 + 5,10-Methylenetetrahydrofolate + NADH + Ammonium in the mitochondria. GLYCL_mt (EC 1.4.4.2, 1.8.1.4, 2.1.2.10), encoded by (GCVT or PF3D7_1344000 or PF3D7_1452200) and LPD1 and GCVH.

Genes: PF3D7_1235600, GCVT, PF3D7_1344000, PF3D7_1452200, LPD1, GCVH